A KEGG organism pathway
Organism: Brevundimonas sp. MF30-B (Prokaryotes > Bacteria > Alphaproteobacteria > Brevundimonas)
Projected from a reference pathway through KEGG orthologs, so not all of it need apply to this organism.

Reaction sequence 1 (genes listed for only part of it)
Step 1: GTP => 2,5-Diamino-6-(5-phospho-D-ribosylamino)pyrimidin-4(3H)-one. GTP + 4 H2O <=> Formate + 2,5-Diamino-6-(5-phospho-D-ribosylamino)pyrimidin-4(3H)-one + 2 Orthophosphate (R00425, EC 3.5.4.25). Catalysed by 3,4-dihydroxy 2-butanone 4-phosphate synthase / GTP cyclohydrolase II: ribB (E4M01_11695).
Step 2: 2,5-Diamino-6-(5-phospho-D-ribosylamino)pyrimidin-4(3H)-one => 5-Amino-6-(5'-phosphoribosylamino)uracil. 2,5-Diamino-6-(5-phospho-D-ribosylamino)pyrimidin-4(3H)-one + H2O <=> 5-Amino-6-(5'-phosphoribosylamino)uracil + Ammonia (R03459, EC 3.5.4.26). Catalysed by diaminohydroxyphosphoribosylaminopyrimidine deaminase / 5-amino-6-(5-phosphoribosylamino)uracil reductase: E4M01_11705, ribD (E4M01_01555).
Step 3: 5-Amino-6-(5'-phosphoribosylamino)uracil => 5-Amino-6-(5'-phospho-D-ribitylamino)uracil. 5-Amino-6-(5'-phospho-D-ribitylamino)uracil + NADP+ <=> 5-Amino-6-(5'-phosphoribosylamino)uracil + NADPH + H+ (R03458, EC 1.1.1.193). Catalysed by diaminohydroxyphosphoribosylaminopyrimidine deaminase / 5-amino-6-(5-phosphoribosylamino)uracil reductase: E4M01_11705, ribD.
Step 4: 5-Amino-6-(5'-phospho-D-ribitylamino)uracil => 5-Amino-6-(1-D-ribitylamino)uracil. Reaction R07280. No gene is listed for this step.
Step 5: New starting compound: D-Ribulose 5-phosphate => L-3,4-Dihydroxybutan-2-one 4-phosphate. D-Ribulose 5-phosphate <=> L-3,4-Dihydroxybutan-2-one 4-phosphate + Formate (R07281, EC 4.1.99.12). Catalysed by 3,4-dihydroxy 2-butanone 4-phosphate synthase / GTP cyclohydrolase II: ribB.
Step 6: 5-Amino-6-(1-D-ribitylamino)uracil + L-3,4-Dihydroxybutan-2-one 4-phosphate => 6,7-Dimethyl-8-(D-ribityl)lumazine. 5-Amino-6-(1-D-ribitylamino)uracil + L-3,4-Dihydroxybutan-2-one 4-phosphate <=> 6,7-Dimethyl-8-(D-ribityl)lumazine + 2 H2O + Orthophosphate (R04457, EC 2.5.1.78). Catalysed by 6,7-dimethyl-8-ribityllumazine synthase: E4M01_11690.
Step 7: 6,7-Dimethyl-8-(D-ribityl)lumazine => Riboflavin. 2 6,7-Dimethyl-8-(D-ribityl)lumazine <=> Riboflavin + 5-Amino-6-(1-D-ribitylamino)uracil (R00066, EC 2.5.1.9). Catalysed by riboflavin synthase: E4M01_11700.
Step 8: Riboflavin => FMN. ATP + Riboflavin <=> ADP + FMN (R00549, EC 2.7.1.26). Catalysed by riboflavin kinase / FMN adenylyltransferase: E4M01_05460.
Step 9: FMN => FAD. ATP + FMN <=> Diphosphate + FAD (R00161, EC 2.7.7.2). Catalysed by riboflavin kinase / FMN adenylyltransferase: E4M01_05460.

Further reactions
- FMN => Riboflavin. FMN + H2O <=> Riboflavin + Orthophosphate (R00548, EC 3.1.3.2). Catalysed by acid phosphatase (class A): E4M01_14115.
- Dimethylallyl phosphate + Reduced FMN => Prenylated FMNH2. Dimethylallyl phosphate + Reduced FMN <=> Prenylated FMNH2 + Orthophosphate (R11225, EC 2.5.1.129). Catalysed by flavin prenyltransferase: E4M01_08465.

Compounds on the reference map, across all species
FAD; GTP; FMN; D-Ribulose 5-phosphate; Dimethylallyl diphosphate; Riboflavin; Ribitol; Reduced riboflavin; 5-Amino-6-(5'-phosphoribosylamino)uracil; 2,5-Diamino-6-(5-phospho-D-ribosylamino)pyrimidin-4(3H)-one; FADH2; Prenol; Lumichrome; Reduced FMN; Dimethylbenzimidazole; 6,7-Dimethyl-8-(D-ribityl)lumazine; 5-Amino-6-(5'-phospho-D-ribitylamino)uracil; 5-Amino-6-(1-D-ribitylamino)uracil; 7-Hydroxy-6-methyl-8-ribityllumazine; L-3,4-Dihydroxybutan-2-one 4-phosphate; 2-Amino-5-formylamino-6-(5-phospho-D-ribosylamino)pyrimidin-4(3H)-one; 2,5-Diamino-6-(5-phospho-D-ribitylamino)pyrimidin-4(3H)-one; Dimethylallyl phosphate; Prenylated FMNH2

Name of this pathway: Riboflavin metabolism - Brevundimonas sp. MF30-B
KEGG pathway brf00740
Class: Metabolism > Metabolism of cofactors and vitamins

Related pathways
- Pentose phosphate pathway; Pentose and glucuronate interconversions; Purine metabolism; Porphyrin metabolism; Terpenoid backbone biosynthesis
